Cardiolipin Biosynthesis CL(13:0/13:0/i-19:0/i-19:0) (SMP0225459)

Organism: Homo sapiens
Category: Metabolite Pathway / Metabolic

Description:
Cardiolipin (CL) is an important component of the inner mitochondrial membrane where it constitutes about 20% of the total lipid composition. It is essential for the optimal function of numerous enzymes that are involved in mitochondrial energy metabolism (Wikipedia). Cardiolipin biosynthesis occurs mainly in the mitochondria, but there also exists an alternative synthesis route for CDP-diacylglycerol that takes place in the endoplasmic reticulum. This second route may supplement this pathway. All membrane-localized enzymes are coloured dark green in the image. First, dihydroxyacetone phosphate (or glycerone phosphate) from glycolysis is used by the cytosolic enzyme glycerol-3-phosphate dehydrogenase [NAD(+)] to synthesize sn-glycerol 3-phosphate. Second, the mitochondrial outer membrane enzyme glycerol-3-phosphate acyltransferase esterifies an acyl-group to the sn-1 position of sn-glycerol 3-phosphate to form 1-acyl-sn-glycerol 3-phosphate (lysophosphatidic acid or LPA). Third, the enzyme 1-acyl-sn-glycerol-3-phosphate acyltransferase converts LPA into phosphatidic acid (PA or 1,2-diacyl-sn-glycerol 3-phosphate) by esterifying an acyl-group to the sn-2 position of the glycerol backbone. PA is then transferred to the inner mitochondrial membrane to continue cardiolipin synthesis. Fourth, magnesium-dependent phosphatidate cytidylyltransferase catalyzes the conversion of PA into CDP-diacylglycerol. Fifth, CDP-diacylglycerol--glycerol-3-phosphate 3-phosphatidyltransferase synthesizes phosphatidylglycerophosphate (PGP). Sixth, phosphatidylglycerophosphatase and protein-tyrosine phosphatase dephosphorylates PGP to form phosphatidylglycerol (PG). Last, cardiolipin synthase catalyzes the synthesis of cardiolipin by transferring a phosphatidyl group from a second CDP-diacylglycerol to PG. It requires a divalent metal cation cofactor.

Proteins:
Glycerol-3-phosphate dehydrogenase [NAD(+)], cytoplasmic (GPD1, P21695); 1-Acyl-sn-glycerol-3-phosphate acyltransferase epsilon (AGPAT5, Q9NUQ2); Phosphatidate cytidylyltransferase 2 (CDS2, O95674); CDP-diacylglycerol--glycerol-3-phosphate 3-phosphatidyltransferase, mitochondrial (PGS1, Q32NB8); Phosphatidylglycerophosphatase and protein-tyrosine phosphatase 1 (PTPMT1, Q8WUK0); Cardiolipin synthase (CRLS1, Q9UJA2); Glycerol-3-phosphate acyltransferase

Genes in the diagram:
GPAM

Metabolites:
CDP-DG(i-19:0/i-19:0); Coenzyme A; Cytidine monophosphate; Cytidine triphosphate; Dihydroxyacetone phosphate; Glycerol 3-phosphate; Hydrogen Ion; NAD; NADH; PG(16:0/16:0); Phosphate; Pyrophosphate; Tridecanoyl-CoA; Water

Reactions among these elements:
1. Dihydroxyacetone phosphate + NADH => Glycerol 3-phosphate + NAD; catalyst: Glycerol-3-phosphate dehydrogenase [NAD(+)], cytoplasmic (GPD1)

References:
PMID 16678169, PMID 21173190, PMID 22409430, PMID 18238778, PMID 16460752, PMID 24549054, PMID 7772607, PMID 14702039, PMID 17974005